Phenylalanine, tyrosine and tryptophan biosynthesis in an organism or community that the file does not name
Subsystem of Escherichia_50 (cgj-tang/MAMBO_MCMC_run), a genome-scale metabolic model of an organism or community that the file does not name. It holds 18 reactions and 19 genes.
The model file names no subsystems; reactions are grouped by the subsystem or pathway that their identifiers have in BiGG, VMH, KEGG or MetaCyc, so a group may be only a fragment of its pathway.

1. Phosphoenolpyruvate:D-erythrose-4-phosphate, EC 2.5.1.54, 4.1.2.15
   H2O + Phosphoenolpyruvate + D-Erythrose4-phosphate -> Phosphate + H+ + DAHP  (cytosol_0)
   Genes: unknown gene and ((kb|g.3211.peg.2629) or (kb|g.3211.peg.4153) or (kb|g.3211.peg.2998)) and unknown gene

2. 2-Dehydro-3-deoxy-D-arabino-heptonate 7-phosphate phosphate-lyase, EC 4.2.3.4
   DAHP -> Phosphate + H+ + 5-Dehydroquinate  (cytosol_0)
   Genes: kb|g.3211.peg.767

3. 3-Dehydroquinate hydro-lyase, EC 4.2.1.10
   5-Dehydroquinate -> H2O + 3-Dehydroshikimate  (cytosol_0)
   Genes: kb|g.3211.peg.2278

4. Shikimate:NADP+ 5-oxidoreductase, EC 1.1.1.25, 1.1.1.282
   NADP + Shikimate <-> NADPH + H+ + 3-Dehydroshikimate  (cytosol_0)
   Genes: (kb|g.3211.peg.2148) or (kb|g.3211.peg.325)

5. L-Aspartate:2-oxoglutarate aminotransferase, EC 2.6.1.57, 2.6.1.78
   Oxaloacetate + Pretyrosine <-> L-Aspartate + Prephenate  (cytosol_0)
   Genes: kb|g.3211.peg.2065

6. Prephenate hydro-lyase (decarboxylating), EC 4.2.1.51, 4.2.1.91
   H+ + Prephenate -> H2O + CO2 + Phenylpyruvate  (cytosol_0)
   Genes: kb|g.3211.peg.2319

7. Prephenate:NADP+ oxidoreductase(decarboxylating), EC 1.3.1.13
   NADP + Prephenate -> NADPH + CO2 + p-hydroxyphenylpyruvate  (cytosol_0)
   Genes: kb|g.3211.peg.2321

8. Prephenate:NAD+ oxidoreductase(decarboxylating), EC 1.3.1.12
   NAD + Prephenate -> NADH + CO2 + p-hydroxyphenylpyruvate  (cytosol_0)
   Genes: kb|g.3211.peg.2321

9. ATP:shikimate 3-phosphotransferase, EC 2.7.1.71
   ATP + Shikimate <-> ADP + 3-phosphoshikimate  (cytosol_0)
   Genes: (kb|g.3211.peg.234) or (kb|g.3211.peg.1723)

10. Phosphoenolpyruvate:3-phosphoshikimate, EC 2.5.1.19
   Phosphoenolpyruvate + 3-phosphoshikimate <-> Phosphate + H+ + 5-O--1-Carboxyvinyl-3-phosphoshikimate  (cytosol_0)
   Genes: kb|g.3211.peg.1662

11. 5-O-(1-Carboxyvinyl)-3-phosphoshikimate phosphate-lyase, EC 4.2.3.5
   5-O--1-Carboxyvinyl-3-phosphoshikimate -> Phosphate + H+ + Chorismate  (cytosol_0)
   Genes: kb|g.3211.peg.33

12. Chorismate pyruvate-lyase (amino-accepting), EC 4.1.3.27
   NH3 + Chorismate -> H2O + Pyruvate + H+ + Anthranilate  (cytosol_0)
   Genes: (kb|g.3211.peg.991) and (kb|g.3211.peg.307)

13. N-(5-Phospho-D-ribosyl)anthranilate:pyrophosphate, EC 2.4.2.18
   Anthranilate + PRPP -> PPi + N-5-phosphoribosyl-anthranilate  (cytosol_0)
   Genes: kb|g.3211.peg.991

14. N-(5-Phospho-beta-D-ribosyl)anthranilate ketol-isomerase, EC 5.3.1.24
   N-5-phosphoribosyl-anthranilate <-> 1-(2-carboxyphenylamino)-1-deoxyribulose 5-phosphate  (cytosol_0)
   Genes: kb|g.3211.peg.502

15. 1-(2-Carboxyphenylamino)-1-deoxy-D-ribulose-5-phosphate, EC 4.1.1.48
   H+ + 1-(2-carboxyphenylamino)-1-deoxyribulose 5-phosphate -> H2O + CO2 + Indoleglycerol phosphate  (cytosol_0)
   Genes: kb|g.3211.peg.502

16. (1S,2R)-1-C-(indol-3-yl)glycerol 3-phosphate, EC 4.1.2.8, 4.2.1.20
   Indoleglycerol phosphate <-> Glyceraldehyde3-phosphate + indol  (cytosol_0)
   Genes: (kb|g.3211.peg.169) and (kb|g.3211.peg.202)

17. L-Serine hydro-lyase (adding indoleglycerol-phosphate), EC 4.2.1.122, 4.2.1.20
   L-Serine + indol -> H2O + L-Tryptophan  (cytosol_0)
   Genes: (kb|g.3211.peg.169) and (kb|g.3211.peg.202)

18. Chorismate pyruvate-lyase (amino-accepting), EC 4.1.3.27
   L-Glutamine + Chorismate -> Pyruvate + L-Glutamate + H+ + Anthranilate  (cytosol_0)
   Genes: (kb|g.3211.peg.991) and (kb|g.3211.peg.307)

Genes: kb|g.3211.peg.767, kb|g.3211.peg.2629, kb|g.3211.peg.4153, kb|g.3211.peg.2998, kb|g.3211.peg.169, kb|g.3211.peg.202, kb|g.3211.peg.502, kb|g.3211.peg.2278, kb|g.3211.peg.2065, kb|g.3211.peg.2319, kb|g.3211.peg.991, kb|g.3211.peg.307, kb|g.3211.peg.33, kb|g.3211.peg.1662, kb|g.3211.peg.2321, kb|g.3211.peg.234, kb|g.3211.peg.1723, kb|g.3211.peg.2148, kb|g.3211.peg.325